output_orthofinder_from_IAI1 (PaulineGHG/aucomana): Reactions with no subsystem (part 3 of 3)
Organism: an organism or community that the file does not name
509 reactions and 492 genes.

343. 2,4-dienoyl-CoA reductase, NADH and FMN-linked (RXN-20995)
   a (2E,4Z)-2,4-dienoyl-CoA + NADPH + H+ → a (2E)-2-enoyl-CoA + NADP+  (cytosol)
   Genes: c3839

344. anaerobic ribonucleoside-triphosphate reductase (RXN-21262)
   ATP + a reduced thioredoxin → dATP + an oxidized thioredoxin + H2O  (cytosol)
   Genes: c5337

345. anaerobic ribonucleoside-triphosphate reductase (RXN-21263)
   GTP + a reduced thioredoxin → dGTP + an oxidized thioredoxin + H2O  (cytosol)
   Genes: c5337

346. formamidopyrimidine/5-formyluracil/ 5-hydroxymethyluracil DNA glycosylase (RXN-21266)
   a purine base lesion in DNA + H2O → a [DNA]-nucleotide-3'-phosphate + a 5'-phospho-[DNA] + 4-oxo-2-pentenal + a modified nucleobase  (cytosol)
   Genes: c4459

347. endonuclease V (RXN-21350)
   a deoxyinosine in DNA + H2O → a deoxyinosine-[DNA]-3'-hydroxyl + a 5'-phospho-[DNA] + H+  (cytosol)
   Genes: c4955

348. beta N-acetyl-glucosaminidase (RXN-21432)
   N-acetyl-β-D-glucosaminyl-(1 → 4)-N-acetyl-β-D-muramate + H2O → N-acetyl-β-D-glucosamine + N-acetyl-D-muramate  (cytosol)
   Genes: c1380

349. hydroxymethylbilane synthase (RXN-21526)
   a holo-[hydroxymethylbilane synthase] + porphobilinogen → a holo [hydroxymethylbilane synthase] ES intermediate + ammonium  (cytosol)
   Genes: c4724

350. hydroxymethylbilane synthase (RXN-21527)
   a holo [hydroxymethylbilane synthase] ES intermediate + porphobilinogen → a [hydroxymethylbilane synthase] ES2 intermediate + ammonium  (cytosol)
   Genes: c4724

351. NADH:flavorubredoxin oxidoreductase (RXN-22001)
   NADH + 2 an oxidized flavorubredoxin → NAD+ + 2 a reduced flavorubredoxin + H+  (cytosol)
   Genes: c3267

352. monooxygenase of the alternative pyrimidine degradation pathway (RXN-22443)
   FMNH2 + dioxygen → FMN-N5-peroxide + 2 H+  (cytosol)
   Genes: c1149

353. monooxygenase of the alternative pyrimidine degradation pathway (RXN-20707)
   uracil + FMN-N5-peroxide → (Z)-3-ureidoacrylate + FMN-N5-oxide  (cytosol)
   Genes: c1149

354. ornithine N-succinyltransferase (RXN-7561)
   succinyl-CoA + L-ornithine → H+ + N2-succinyl-L-ornithine + coenzyme A  (cytosol)
   Genes: c2147

355. putative hydroxyacylglutathione hydrolase (RXN-7919)
   S-(2-hydroxyacyl)glutathione + H2O → glutathione + a 2-hydroxy carboxylate + H+  (cytosol)
   Genes: c0249

356. bifunctional histidinal dehydrogenase and histidinol dehydrogenase (RXN-8001)
   histidinol + 2 NAD+ + H2O → L-histidine + 2 NADH + 3 H+  (cytosol)
   Genes: c2547

357. heme d biosynthesis (RXN-8073)
   heme b + hydrogen peroxide → heme d  (cytosol)
   Genes: c2131

358. putative tartrate dehydrogenase (RXN-8643)
   meso-tartrate + NAD+ ⇌ H+ + 2-hydroxy-3-oxosuccinate + NADH  (cytosol)
   Genes: c2207

359. putative tartrate dehydrogenase (TARTRATE-DEHYDROGENASE-RXN)
   NAD+ + L-tartrate ⇌ H+ + NADH + 2-hydroxy-3-oxosuccinate  (cytosol)
   Genes: c2207

360. methionine sulfoxide reductase B (RXN-8668)
   a protein-L-methionine-(S)-S-oxide + a reduced thioredoxin → a [protein]-L-methionine + an oxidized thioredoxin + H2O  (cytosol)
   Genes: (c2183) or (c5317)

361. 4-alpha-glucanotransferase (amylomaltase) (RXN-9023)
   an α-limit dextrin ⇌ a α-limit dextrin with short branches  (cytosol)
   Genes: c4193

362. fused regulatory ATPase variant A; conserved hypothetical protein (RXN0-1061)
   an unfolded protein + ATP + H2O → a protein + ADP + phosphate + H+  (cytosol)
   Genes: c4674

363. carboxy-terminal protease for penicillin-binding protein 3 (3.4.21.102-RXN)
   a protein + H2O → 2 a peptide + 2 H+  (cytosol)
   Genes: c2239

364. DNA-binding ATP-dependent protease La (3.4.21.53-RXN)
   a protein + H2O → 2 a peptide + 2 H+  (cytosol)
   Genes: c0555

365. proteolytic subunit of ClpA-ClpP and ClpX-ClpP ATP-dependent serine proteases (3.4.21.92-RXN)
   a protein + ATP + 2 H2O → 2 a peptide + ADP + phosphate + 3 H+  (cytosol)
   Genes: c0553

366. protease III (3.4.24.55-RXN)
   a protein + H2O → 2 a peptide + 2 H+  (cytosol)
   Genes: c3415

367. serine endoprotease, periplasmic (RXN0-3182)
   a protein + H2O → 2 a peptide + 2 H+  (cytosol)
   Genes: (c3989) or (c3990) or (c0197)

368. molecular chaperone and ATPase component of HslUV protease (RXN0-5103)
   H2O + a protein → 2 a peptide + 2 H+  (cytosol)
   Genes: c4884

369. tRNA-specific adenosine deaminase (RXN0-1081)
   H+ + an adenosine34 in [tRNAArg2] + H2O → an inosine34 in [tRNAArg2] + ammonium  (cytosol)
   Genes: c3082

370. lipoyl-protein ligase (RXN0-1138)
   [glycine cleavage system lipoyl-carrier protein]-L-lysine + a lipoyl-[acp] → a [glycine-cleavage complex H protein] N6-[(R)-lipoyl]-L-lysine + a soluble [acyl-carrier protein] + H+  (cytosol)
   Genes: c0720

371. lipoate--GcvH protein ligase (RXN0-1141)
   [glycine cleavage system lipoyl-carrier protein]-L-lysine + ATP + (R)-lipoate → AMP + diphosphate + a [glycine-cleavage complex H protein] N6-[(R)-lipoyl]-L-lysine + H+  (cytosol)
   Genes: c5471

372. N5-glutamine methyltransferase (RXN0-1241)
   S-adenosyl-L-methionine + a [ribosomal protein L3]-L-glutamine → a [ribosomal protein L3]-N5-methyl-L-glutamine + S-adenosyl-L-homocysteine + H+  (cytosol)
   Genes: c2876

373. dihydrouridine synthase (RXN0-1281)
   a uridine in tRNA + NADPH + H+ → a 5,6-dihydrouridine in tRNA + NADP+  (cytosol)
   Genes: (c5018) or (c2672) or (c4026)

374. ADP-ribose pyrophosphatase (RXN0-1441)
   ADP-D-ribose + H2O → AMP + D-ribofuranose 5-phosphate + 2 H+  (cytosol)
   Genes: (c3780) or (c4167)

375. dITP/XTP pyrophosphatase (RXN0-1602)
   dITP + H2O → H+ + dIMP + diphosphate  (cytosol)
   Genes: c3540

376. dITP/XTP pyrophosphatase (RXN0-1603)
   XTP + H2O → H+ + XMP + diphosphate  (cytosol)
   Genes: c3540

377. GMP synthetase (glutamine aminotransferase) (GMP-SYN-NH3-RXN)
   XMP + ammonium + ATP → GMP + AMP + diphosphate + 2 H+  (cytosol)
   Genes: c3026

378. GMP reductase (GMP-REDUCT-RXN)
   GMP + NADPH + 2 H+ → NADP+ + IMP + ammonium  (cytosol)
   Genes: c0124

379. enterobactin hydrolase (RXN0-1661)
   enterobactin + 3 H2O → 3 H+ + 3 N-(2,3-dihydroxybenzoyl)-L-serine  (cytosol)
   Genes: c0671

380. trans-aconitate methyltransferase (RXN0-2441)
   S-adenosyl-L-methionine + trans-aconitate → (E)-3-(methoxycarbonyl)pent-2-enedioate + S-adenosyl-L-homocysteine  (cytosol)
   Genes: c1942

381. uracil-DNA-glycosylase (RXN0-2584)
   a uracil in DNA + H2O → an apyrimidinic site in DNA + uracil  (cytosol)
   Genes: c3105

382. exonuclease V (RecBCD complex) (RXN0-2605)
   a double stranded DNA + H2O → a 5'-phosphooligonucleotide  (cytosol)
   Genes: (c3414) or (c3413) or (c3416)

383. adenine DNA glycosylase (RXN0-2661)
   DNA with adenine:7,8-dihydro-8-oxoguanine mismatch + H2O → an apurinic site within DNA + adenine  (cytosol)
   Genes: c3548

384. cysteine sulfinate desulfinase (RXN0-279)
   3-sulfino-L-alanine + H2O → H+ + L-alanine + sulfite  (cytosol)
   Genes: c3381

385. N-methyltryptophan oxidase, FAD-binding (RXN0-301)
   dioxygen + H2O + N-methyl-L-tryptophan → hydrogen peroxide + formaldehyde + L-tryptophan  (cytosol)
   Genes: c1326

386. HCP oxidoreductase, NADH-dependent (RXN0-307)
   an oxidized hybrid-cluster protein + NADH → a reduced hybrid-cluster protein + NAD+  (cytosol)
   Genes: c1005

387. isoaspartyl dipeptidase (RXN0-3241)
   β-aspartyl dipeptide + H2O → L-aspartate + a proteinogenic amino acid  (cytosol)
   Genes: c5408

388. murein peptide amidase A (RXN0-3461)
   peptidoglycan D-alanyl-DAP crosslink + H2O → peptidoglycan tetrapeptide, glycan chain 1 + peptidoglycan tetrapeptide, glycan chain 2  (cytosol)
   Genes: c2874

389. thiamin pyrimidine pyrophosphate hydrolase (RXN0-3543)
   4-amino-2-methyl-5-(diphosphooxymethyl)pyrimidine + H2O → H+ + 4-amino-2-methyl-5-(phosphooxymethyl)pyrimidine + phosphate  (cytosol)
   Genes: c0562

390. purine nucleoside phosphoramidase (RXN0-4121)
   GMP-N-ε-(N-α-acetyl lysine methyl ester) 5'-phosphoramidate + H2O → GMP + N-α-acetyl lysine methyl ester  (cytosol)
   Genes: c1376

391. ATP-dependent helicase (RXN0-4261)
   ATP + H2O + a supercoiled duplex DNA → ADP + phosphate + 2 a single stranded DNA  (cytosol)
   Genes: (c1840) or (c4734) or (c5026) or (c2212) or (c2047)

392. NADH pyrophosphatase (RXN0-4401)
   NADH + H2O → AMP + reduced β-nicotinamide D-ribonucleotide + 2 H+  (cytosol)
   Genes: c4953

393. DNA exonuclease X (RXN0-5039)
   a double stranded DNA + H2O → a single stranded DNA + a 5'-phosphomononucleotide  (cytosol)
   Genes: c2254

394. 2'-5' RNA ligase (RXN0-5062)
   a 5'-half-tRNA molecule with a 2',3'-cyclic phosphate end + a 3'-half-tRNA molecule with a 5'-OH end ⇌ a ligated tRNA with a 2'-5' linkage  (cytosol)
   Genes: c0180

395. N-ethylmaleimide reductase, FMN-linked (RXN0-5101)
   N-ethylmaleimide + NADPH + H+ → N-ethylsuccinimide + NADP+  (cytosol)
   Genes: c2043

396. transposase (RXN0-5131)
   an insertion sequence element IS30 ⇌ an insertion sequence IS30 with integrated transposon  (cytosol)
   Genes: (c3803) or (c3804) or (c3804) or (c4188) or (c0162) or (c3804)

397. 3-methyl-adenine DNA glycosylase I, constitutive (RXN0-5189)
   an N3-methyladenine in DNA + H2O → an apurinic site within DNA + 3-methyladenine  (cytosol)
   Genes: c4367

398. membrane-bound lytic murein transglycosylase B (RXN0-5190)
   a peptidoglycan dimer (generic) → a lipid II + GlcNAc-1,6-anhydro-MurNAc-pentapeptide  (cytosol)
   Genes: (c0248) or (c3551) or (c3255)

399. fused glycosyl transferase; transpeptidase (RXN-14712)
   a peptidoglycan + a lipid II → a peptidoglycan + di-trans,octa-cis-undecaprenyl diphosphate  (cytosol)
   Genes: (c0183) or (c3968)

400. Lysozyme (Lysis protein) (Muramidase) (Endolysin) (3.2.1.17-RXN)
   H2O + a peptidoglycan → a N-acetylmuramoyl-pentapeptide-diphosphoundecaprenol + N-Acetyl-D-glucosamine  (cytosol)
   Genes: c1350

401. N-acetylmuramoyl-l-alanine amidase I (3.4.24.32-RXN)
   a peptidoglycan + H2O → ditrans,octacis-undecaprenyldiphospho-N-acetyl-(N-acetylglucosaminyl)muramate + a peptidoglycan pentapeptide  (cytosol)
   Genes: (c5253) or (c0129) or (c2969) or (c3411)

402. aminopeptidase B (RXN0-5204)
   a PepB aminopeptidase substrate + H2O → a proteinogenic amino acid + a peptide  (cytosol)
   Genes: c3048

403. zinc, cobalt and lead efflux system (RXN0-5205)
   Zn2+ [cytosol] + ATP [cytosol] + H2O [cytosol] → Zn2+ [extracellular] + ADP [cytosol] + phosphate [cytosol] + H+ [cytosol]
   Genes: c4262

404. serine hydroxymethyltransferase (RXN0-5234)
   DL-allothreonine → acetaldehyde + glycine  (cytosol)
   Genes: c3073

405. cryptic phospho-beta-glucosidase B (RXN0-5295)
   H2O + arbutin 6-phosphate → β-D-glucose 6-phosphate + hydroquinone  (cytosol)
   Genes: c4643

406. cryptic phospho-beta-glucosidase B (RXN0-5297)
   salicin 6-phosphate + H2O → β-D-glucose 6-phosphate + salicyl alcohol  (cytosol)
   Genes: c4643

407. putative diguanylate cyclase (RXN0-5359)
   2 GTP → cyclic di-3',5'-guanylate + 2 diphosphate  (cytosol)
   Genes: (c4341) or (c1919) or (c2190) or (c0919) or (c2191) or (c2199) or (c2933) or (c2374) or (c3125) or (c0492)

408. cAMP phosphodiesterase, heme-regulated (RXN0-4181)
   cyclic di-3',5'-guanylate + H2O → H+ + 5'-phosphoguanylyl(3'→5')guanosine  (cytosol)
   Genes: (c1756) or (c1918) or (c2221) or (c0435)

409. NADH-azoreductase, FMN-dependent (RXN0-5375)
   2 H+ + methyl red + 2 NADH → anthranilate + N,N-dimethyl-1,4-phenylenediamine + 2 NAD+  (cytosol)
   Genes: c1839

410. methylase for 50S ribosomal subunit protein L11 (RXN0-5419)
   S-adenosyl-L-methionine + a non-methylated ribosomal protein L11 → a methylated ribosomal protein L11 + S-adenosyl-L-homocysteine  (cytosol)
   Genes: c4024

411. nucleotide hydrolase (RXN0-5510)
   a 5' triphospho-[mRNA] + H2O → a 5'-phospho-[mRNA] + diphosphate + H+  (cytosol)
   Genes: c3425

412. biotin sulfoxide reductase (RXN0-6277)
   d-biotin d-sulfoxide + a reduced thioredoxin → biotin + an oxidized thioredoxin + H2O  (cytosol)
   Genes: c4369

413. thiosulfate:cyanide sulfurtransferase (rhodanese) (RXN0-6359)
   a sulfurated + hydrogen cyanide → an unsulfurated + thiocyanate + H+  (cytosol)
   Genes: (c1779) or (c4202)

414. 16S RNA m2G1207 methylase (RXN0-6515)
   S-adenosyl-L-methionine + a guanine966 in 16S rRNA → S-adenosyl-L-homocysteine + an N2-methylguanine966 in 16S rRNA + H+  (cytosol)
   Genes: c5450

415. ribonuclease G (RXN0-6523)
   RNase G degradation substrate mRNA + H2O → 2 an mRNA fragment  (cytosol)
   Genes: c4001

416. ribonuclease II (RXN0-6524)
   RNase II poly-A substrate mRNA + H2O → RNase II substrate with no poly-A tail + AMP  (cytosol)
   Genes: c1757

417. ribonuclease II (RXN0-6525)
   mutated tRNA + H2O → a nucleoside 5'-monophosphate  (cytosol)
   Genes: (c2812) or (c1757)

418. putative AdoMet-dependent methyltransferase (RXN0-6576)
   S-adenosyl-L-methionine + tellurite → methanetelluronate + S-adenosyl-L-homocysteine  (cytosol)
   Genes: c1854

419. NADH-azoreductase, FMN-dependent (RXN0-6722)
   2 a quinone + NADH + H+ → NAD+ + 2 a semiquinone  (cytosol)
   Genes: c1839

420. enterobactin/ferric enterobactin esterase (RXN0-6938)
   iron(III)-enterobactin complex + H2O → iron(III)-[N-(2,3-dihydroxybenzoyl)-L-serine trimer] complex + H+  (cytosol)
   Genes: c0671

421. enterobactin/ferric enterobactin esterase (RXN-20023)
   iron(III)-[N-(2,3-dihydroxybenzoyl)-L-serine trimer] complex + H2O + H+ → iron(III)-[(2,3-dihydroxybenzoylserine)2] complex + N-(2,3-dihydroxybenzoyl)-L-serine  (cytosol)
   Genes: c0671

422. enterobactin/ferric enterobactin esterase (RXN-20024)
   iron(III)-[(2,3-dihydroxybenzoylserine)2] complex + H2O + H+ → iron(III)-[N-(2,3-dihydroxybenzoyl)-L-serine] complex + N-(2,3-dihydroxybenzoyl)-L-serine  (cytosol)
   Genes: c0671

423. outer membrane phospholipase A (RXN0-6952)
   an L-1-phosphatidylethanolamine + H2O → a 2-acyl-1-lyso-phosphatidylethanolamine + a fatty acid + H+  (cytosol)
   Genes: c4742

424. pyrimidine (deoxy)nucleoside triphosphate pyrophosphohydrolase (RXN0-6957)
   2-hydroxy-dATP + H2O → 2-hydroxy-dAMP + diphosphate + H+  (cytosol)
   Genes: c2160

425. alkanesulfonate monooxygenase, FMNH(2)-dependent (RXN0-6973)
   1-butanesulfonate + dioxygen + FMNH2 → 1-butanal + sulfite + H2O + FMN + 2 H+  (cytosol)
   Genes: c1078

426. cryptic 6-phospho-beta-glucosidase (RXN0-6994)
   methyl β-D-glucoside 6-phosphate + H2O → β-D-glucose 6-phosphate + methanol  (cytosol)
   Genes: (c3482) or (c2133) or (c4643) or (c1955)

427. UDP-N-acetylmuramate:L-alanyl-gamma-D-glutamyl- meso-diaminopimelate ligase (RXN0-7022)
   UDP-N-acetyl-α-D-muramate + L-alanyl-γ-D-glutamyl-meso-2,6-diaminopimeloyl-D-alanine + ATP → UDP-N-acetylmuramoyl-L-alanyl-γ-D-glutamyl-meso-2,6-diaminopimeloyl-D-alanine + ADP + phosphate + H+  (cytosol)
   Genes: c5331

428. L,D-carboxypeptidase A (RXN0-2061)
   UDP-N-acetylmuramoyl-L-alanyl-γ-D-glutamyl-meso-2,6-diaminopimeloyl-D-alanine + H2O → D-alanine + UDP-N-acetyl-α-D-muramoyl-L-alanyl-γ-D-glutamyl-meso-2,6-diaminopimelate  (cytosol)
   Genes: c1641

429. acetylase for 30S ribosomal subunit protein S18 (RXN0-7160)
   a [protein]-L-lysine + acetyl-CoA → a [protein]-N6-acetyl-L-lysine + coenzyme A + H+  (cytosol)
   Genes: (c5453) or (c5099)

430. isoprenoid biosynthesis protein with amidotransferase-like domain (RXN0-7173)
   glyoxal + H2O → glycolate + H+  (cytosol)
   Genes: c3969

431. nucleotide hydrolase (RXN0-7283)
   a 5' diphospho-[mRNA] + H2O → a 5'-phospho-[mRNA] + phosphate + H+  (cytosol)
   Genes: c3425

432. pyrimidine (deoxy)nucleoside triphosphate pyrophosphohydrolase (RXN0-7291)
   ppGpp + 2 H2O → pGp + 2 phosphate + 2 H+  (cytosol)
   Genes: c2160

433. NADPH quinone reductase (RXN0-7385)
   a quinone + NADPH + H+ → a quinol + NADP+  (cytosol)
   Genes: (c3768) or (c0984)

434. putative amino acid racemase (RXN1G01-46)
   L-glutamine ⇌ D-glutamine  (cytosol)
   Genes: c4151

435. cyclopropane fatty acyl phospholipid synthase (unsaturated-phospholipid methyltransferase) (RXN1G01-65)
   S-adenosyl-L-methionine + a [phospholipid]-palmitoleate → a [phospholipid]-8-(2-hexylcyclopropyl)octanoate + S-adenosyl-L-homocysteine + H+  (cytosol)
   Genes: c2055

436. dethiobiotin synthetase (RXN1ZN3-9)
   (7R,8S)-diaminononanoate + CO2 → (7R,8S)-8-amino-7-(carboxyamino)nonanoate + 2 H+  (cytosol)
   Genes: c0858

437. copper transporter (TRANS-RXN-178)
   Cu2+ [cytosol] + ATP [cytosol] + H2O [cytosol] → Cu2+ [extracellular] + ADP [cytosol] + phosphate [cytosol] + H+ [cytosol]
   Genes: c0604

438. potassium translocating ATPase (TRANS-RXN-2)
   ATP [cytosol] + H2O [cytosol] + K+ [extracellular] → ADP [cytosol] + phosphate [cytosol] + H+ [cytosol] + K+ [cytosol]
   Genes: (c0783) or (c0781) or (c0782)

439. vitamin B12 transporter subunit : ATP-binding component of ABC superfamily (TRANS-RXN-296)
   cob(I)inamide [extracellular] + ATP [cytosol] + H2O [cytosol] → phosphate [cytosol] + H+ [cytosol] + cob(I)inamide [cytosol] + ADP [cytosol]
   Genes: c2105

440. G protein coupled Fe2+ transport (TRANS-RXN-424)
   Fe2+ [extracellular] + GTP [cytosol] + H2O [cytosol] → Fe2+ [cytosol] + GDP [cytosol] + phosphate [cytosol] + H+ [cytosol]
   Genes: c4185

441. tRNA (m7G46) methyltransferase, SAM-dependent (TRNA-GUANINE-N7--METHYLTRANSFERASE-RXN)
   S-adenosyl-L-methionine + a guanine46 in tRNA → an N7-methylguanine46 in tRNA + S-adenosyl-L-homocysteine  (cytosol)
   Genes: c3547

442. tRNA pseudouridine synthase (TRNA-PSEUDOURIDINE-SYNTHASE-I-RXN)
   a uridine38-40 in tRNA → a pseudouridine38-40 in tRNA  (cytosol)
   Genes: (c3357) or (c3922) or (c2863)

443. putative C32 tRNA thiolase (TRNA-S-TRANSFERASE-RXN)
   an [L-cysteine desulfurase]-S-sulfanyl-L-cysteine + a cytosine32 in tRNA + ATP + 2 a reduced ferredoxin [iron-sulfur] cluster + H+ → an [L-cysteine desulfurase]-L-cysteine + a 2-thiocytosine32 in tRNA + AMP + diphosphate + 2 an oxidized ferredoxin [iron-sulfur] cluster  (cytosol)
   Genes: c1818

444. tRNA (uracil-5-)-methyltransferase (TRNA-URACIL-5--METHYLTRANSFERASE-RXN)
   S-adenosyl-L-methionine + a uracil54 in tRNA → a 5-methyluracil54 in tRNA + S-adenosyl-L-homocysteine + H+  (cytosol)
   Genes: c4928

445. acetylase for 30S ribosomal subunit protein S18 (TUBULIN-N-ACETYLTRANSFERASE-RXN)
   acetyl-CoA + an [α-tubuline]-L-lysine ⇌ an [α-tubulin]-N6-acetyl-L-lysine + coenzyme A + H+  (cytosol)
   Genes: (c5453) or (c5099)

446. bifunctional UDP-sugar hydrolase and 5'-nucleotidase (UDPSUGARHYDRO-RXN)
   a UDP-sugar + H2O → UMP + an α-D-aldose 1-phosphate + 2 H+  (cytosol)
   Genes: c0600

447. GTP:uridine 5'-phosphotransferase (URKI-RXN)
   uridine + GTP → H+ + UMP + GDP  (cytosol)
   Genes: c2593

448. thioredoxin 2 (1.6.4.4-RXN)
   a protein with a disulfide bond + NAD(P)H + H+ → a protein with reduced L-cysteine residues + NAD(P)+  (cytosol)
   Genes: c5218

449. putative mannonate dehydrogenase (MANNURONATE-REDUCTASE-RXN)
   NAD(P)+ + D-mannonate ⇌ H+ + D-mannuronate + NAD(P)H  (cytosol)
   Genes: c1968

450. sulfite reductase, alpha subunit, flavoprotein (RXN-12445)
   riboflavin + NAD(P)H + 2 H+ → reduced riboflavin + NAD(P)+  (cytosol)
   Genes: (c3323) or (c1080) or (c4791)

451. fused nitric oxide dioxygenase; dihydropteridine reductase 2 (RXN-14245)
   (6R)-L-erythro-6,7-dihydrobiopterin + NAD(P)H + H+ → (6R)-L-erythro-5,6,7,8-tetrahydrobiopterin + NAD(P)+  (cytosol)
   Genes: (c0664) or (c3075)

452. pyrroline-5-carboxylate reductase, NAD(P)-binding (RXN66-546)
   NAD(P)H + (3R,5S)-3-hydroxy-1-pyrroline-5-carboxylate + 2 H+ → trans-4-hydroxy-L-proline + NAD(P)+  (cytosol)
   Genes: c0493

453. O-6-alkylguanine-DNA:cysteine-protein methyltransferase (2.1.1.63-RXN)
   an O6-methylguanine in DNA + a [protein]-L-cysteine → a guanine in DNA + a [protein]-S-methyl-L-cysteine  (cytosol)
   Genes: (c1808) or (c2754)

454. protein-tyrosine kinase (2.7.10.1-RXN)
   ATP + a [protein]-L-tyrosine → a [protein]-L-tyrosine phosphate + H+ + ADP  (cytosol)
   Genes: c2586

455. phosphotyrosine-protein phosphatase (PROTEIN-TYROSINE-PHOSPHATASE-RXN)
   a [protein]-L-tyrosine phosphate + H2O → phosphate + a [protein]-L-tyrosine  (cytosol)
   Genes: c2587

456. 3-hydroxybutyryl-CoA dehydrogenase (3-HYDROXYBUTYRYL-COA-DEHYDROGENASE-RXN)
   acetoacetyl-CoA + NADPH + H+ → (S)-3-hydroxybutanoyl-CoA + NADP+  (cytosol)
   Genes: c2467

457. exonuclease III (3.1.11.2-RXN)
   a [DNA]-3'-hydroxyl + H2O → a [DNA]-3'-hydroxyl + a 2'-deoxyribonucleoside 5'-monophosphate  (cytosol)
   Genes: c2150

458. putative Alpha-amylase (3.2.1.1-RXN)
   H2O + starch → maltose + glucose  (cytosol)
   Genes: (c4392) or (c2342)

459. putative Alpha-amylase (ALPHA-AMYL-RXN)
   a (1→4)-α-D-glucan + H2O → a (1→4)-α-D-glucan  (cytosol)
   Genes: (c4392) or (c2342)

460. putative alpha-glucosidase (MALTODEXGLUCOSID-RXN)
   a (1→4)-α-D-glucan + H2O → a (1→4)-α-D-glucan + D-glucopyranose  (cytosol)
   Genes: (c4497 and c4489) or (c0513)

461. 1,4-alpha-glucan branching enzyme (RXN-7710)
   a (1→4)-α-D-glucan → starch  (cytosol)
   Genes: c4219

462. putative Alpha-amylase (RXN-1823)
   starch + H2O → a large-branched glucan  (cytosol)
   Genes: (c4392) or (c2342)

463. putative Alpha-amylase (RXN0-5181)
   a (1→4)-α-D-glucan + H2O → a (1→4)-α-D-glucan + maltohexaose  (cytosol)
   Genes: (c4392) or (c2342)

464. chemotaxis regulator, protein-glutamate methyltransferase (CHER-RXN)
   S-adenosyl-L-methionine + a [protein]-α-L-glutamate → S-adenosyl-L-homocysteine + a [protein]-L-glutamate-O5-methyl-ester  (cytosol)
   Genes: c2299

465. fused chemotaxis regulator; protein-glutamate methylesterase in two-component regulatory system with CheA (MCPMETEST-RXN)
   a [protein]-L-glutamate-O5-methyl-ester + H2O → a [protein]-α-L-glutamate + methanol + H+  (cytosol)
   Genes: c2298

466. dephosphorylation of isocitrate dehydrogenase enzyme (DEPHOSICITDEHASE-RXN)
   a phosphorylated isocitrate dehydrogenase + H2O → an isocitrate dehydrogenase + phosphate  (cytosol)
   Genes: c4974

467. isocitrate dehydrogenase kinase/phosphatase (PHOSICITDEHASE-RXN)
   an isocitrate dehydrogenase + ATP ⇌ a phosphorylated isocitrate dehydrogenase + ADP  (cytosol)
   Genes: c4974

468. fused deadenylyltransferase; adenylyltransferase for glutamine synthetase (GSADENYLATION-RXN)
   ATP + a [glutamine-synthetase]-L-tyrosine → a [glutamine synthetase]-O4-(5'-adenylyl)-L-tyrosine + diphosphate  (cytosol)
   Genes: c3801

469. fused deadenylyltransferase; adenylyltransferase for glutamine synthetase (GSDEADENYLATION-RXN)
   a [glutamine synthetase]-O4-(5'-adenylyl)-L-tyrosine + phosphate → a [glutamine-synthetase]-L-tyrosine + ADP  (cytosol)
   Genes: c3801

470. anaerobic ribonucleoside-triphosphate reductase activating enzyme (RNTRACTIV-RXN)
   S-adenosyl-L-methionine + an inactive ribonucleoside triphosphate reductase + a reduced flavodoxin → an active ribonucleoside triphosphate reductase + 5'-deoxyadenosine + L-methionine + a flavodoxin semiquinone + H+  (cytosol)
   Genes: c5336

471. putative oxidoreductase with FAD/NAD(P)-binding domain (RXN-21798)
   2 NADH + an electron-transfer quinone + 2 a flavodoxin semiquinone + 2 H+ → 2 NAD+ + an electron-transfer quinol + 2 a reduced flavodoxin  (cytosol)
   Genes: c0053

472. cytochrome bd-II oxidase (RXN-20992)
   2 an electron-transfer quinol [cytosol] + 4 H+ [cytosol] + dioxygen [cytosol] → 2 an electron-transfer quinone [cytosol] + 4 H+ [extracellular] + 2 H2O [cytosol]
   Genes: (c1120) or (c1119) or (c3987)

473. oxidoreductase that catalyzes reoxidation of DsbA protein disulfide isomerase I (RXN-19950)
   a [disulfide-bond carrier protein] with reduced L-cysteine residues + an electron-transfer quinone → a [disulfide-bond carrier protein] carrying a disulfide bond + an electron-transfer quinol  (cytosol)
   Genes: c1633

474. NADPH quinone reductase (RXN0-271)
   an electron-transfer quinone + NADPH + H+ → an electron-transfer quinol + NADP+  (cytosol)
   Genes: c3768

475. choline dehydrogenase, a flavoprotein (RXN0-7230)
   an electron-transfer quinone + choline → an electron-transfer quinol + betaine aldehyde  (cytosol)
   Genes: c0431

476. ATPase, activator of (R)-hydroxyglutaryl-CoA dehydratase (RXN-19891)
   a reduced flavodoxin + an inactive (R)-2-hydroxyglutaryl-CoA dehydratase + 2 ATP + 2 H2O → a flavodoxin semiquinone + an active (R)-2-hydroxyglutaryl-CoA dehydratase + 2 ADP + 2 phosphate + 3 H+  (cytosol)
   Genes: c5417

477. putative pyruvate formate lyase activating enzyme (TDCEACT-RXN)
   a [formate C acetyltransferase]-glycine + S-adenosyl-L-methionine + a reduced flavodoxin → a [formate C acetyltransferase]-glycin -2-yl radical + 5'-deoxyadenosine + L-methionine + a flavodoxin semiquinone + H+  (cytosol)
   Genes: (c1038) or (c5462)

478. 2'-deoxycytidine 5'-triphosphate deaminase (RXN-14118)
   H+ + CTP + H2O → UTP + ammonium  (cytosol)
   Genes: c2592

479. CTP synthetase (RXN-14325)
   ATP + UTP + ammonium → ADP + phosphate + CTP + 2 H+  (cytosol)
   Genes: c3345

480. CDP-diglyceride synthase (RXN-20524)
   CTP + a 1-acyl-2-arachidonoyl-sn-glycerol 3-phosphate + H+ → a CDP-1-acyl-2-arachidonoyl-glycerol + diphosphate  (cytosol)
   Genes: c0212

481. anaerobic ribonucleoside-triphosphate reductase (RXN-21264)
   CTP + a reduced thioredoxin → dCTP + an oxidized thioredoxin + H2O  (cytosol)
   Genes: c5337

482. CDP-diglyceride synthase (RXN0-5515)
   CTP + a 2,3,4-saturated 1,2-diacyl-sn-glycerol 3-phosphate + H+ → diphosphate + a CDP-2,3,4-saturated-diacylglycerol  (cytosol)
   Genes: c0212

483. fused tRNA nucleotidyl transferase; 2'3'-cyclic phosphodiesterase and 2'nucleotidase and phosphatase (TRNA-CYTIDYLYLTRANSFERASE-RXN)
   a tRNA precursor + 2 CTP + ATP → a tRNA containing a 3' CCA end + 3 diphosphate  (cytosol)
   Genes: c3806

484. anaerobic ribonucleoside-triphosphate reductase (RXN-21265)
   UTP + a reduced thioredoxin → dUTP + an oxidized thioredoxin + H2O  (cytosol)
   Genes: c5337

485. uridylyltransferase (RXN0-7378)
   PIIPROTEIN-CPLX + UTP → CPLX0-8568 + diphosphate  (cytosol)
   Genes: c0202

486. uridylyltransferase (RXN0-801)
   PROTEIN-PII2 + UTP → diphosphate + URIDYLYL-PII2  (cytosol)
   Genes: c0202

487. uridylyltransferase (URITRANS-RXN)
   a PII protein + UTP ⇌ a uridylylated PII protein + diphosphate  (cytosol)
   Genes: c0202

488. isopentenyl-adenosine A37 tRNA methylthiolase (RXN-14480)
   S-adenosyl-L-methionine + N6-(3-methylbut-2-en-1-yl)-adenosine37 in tRNA + a sulfurated + a reduced unknown two electron carrier → N6-(3-methylbut-2-en-1-yl)-2-thioadenosine37 in tRNA + an unsulfurated + 5'-deoxyadenosine + L-methionine + an oxidized unknown electron carrier + H+  (cytosol)
   Genes: c0747

489. D-amino acid dehydrogenase (RXN-7563)
   D-arginine + H2O + an oxidized unknown electron carrier → 5-guanidino-2-oxopentanoate + ammonium + a reduced unknown two electron carrier  (cytosol)
   Genes: c1638

490. isopentenyl-adenosine A37 tRNA methylthiolase (RXN0-5063)
   2 S-adenosyl-L-methionine + N6-(3-methylbut-2-en-1-yl)-adenosine37 in tRNA + a sulfurated + a reduced unknown two electron carrier → N6-(3-methylbut-2-en-1-yl)-2-(methylsulfanyl)adenosine37 in tRNA + S-adenosyl-L-homocysteine + an unsulfurated + 5'-deoxyadenosine + L-methionine + an oxidized unknown electron carrier + 2 H+  (cytosol)
   Genes: c0747

491. selenocysteine lyase, PLP-dependent (SELENOCYSTEINE-LYASE-RXN)
   L-selenocysteine + a reduced unknown two electron carrier → L-alanine + selenide + an oxidized unknown electron carrier + 2 H+  (cytosol)
   Genes: c2075

492. isopentenyl-adenosine A37 tRNA methylthiolase (RXN-14481)
   S-adenosyl-L-methionine + N6-(3-methylbut-2-en-1-yl)-2-thioadenosine37 in tRNA → N6-(3-methylbut-2-en-1-yl)-2-(methylsulfanyl)adenosine37 in tRNA + S-adenosyl-L-homocysteine + H+  (cytosol)
   Genes: c0747

493. phosphoglucosamine mutase (RXN-16424)
   a phosphorylated phosphoglucosamine mutase + D-glucosamine 6-phosphate ⇌ glucosamine 1,6-diphosphate + a phosphoglucosamine mutase  (cytosol)
   Genes: c3932

494. phosphoglucosamine mutase (RXN0-7139)
   glucosamine 1,6-diphosphate + a phosphoglucosamine mutase ⇌ α-D-glucosamine 1-phosphate + a phosphorylated phosphoglucosamine mutase  (cytosol)
   Genes: c3932

495. PEP-protein phosphotransferase of PTS system (enzyme I) (RXN-17354)
   phosphoenolpyruvate + a [PTS enzyme I]-L-histidine → pyruvate + a [PTS enzyme I]-Nπ-phospho-L-histidine  (cytosol)
   Genes: (c4906) or (c2951) or (c3424)

496. PEP-protein phosphotransferase of PTS system (enzyme I) (RXN-17355)
   a [PTS enzyme I]-Nπ-phospho-L-histidine + an [HPr]-L-histidine → a [PTS enzyme I]-L-histidine + an [HPr protein]-Nπ-phospho-L-histidine  (cytosol)
   Genes: (c4906) or (c2951) or (c3424)

497. lytic murein endotransglycosylase E (RXN-17391)
   a mature peptidoglycan(n) (meso-DAP containing) → a mature peptidoglycan(n) (meso-DAP containing) + GlcNAc-1,6-anhMurNAc-L-Ala-γ-D-Glu-DAP-D-Ala  (cytosol)
   Genes: (c0248) or (c3551) or (c3255) or (c3384) or (c1643)

498. O-6-alkylguanine-DNA:cysteine-protein methyltransferase (RXN-17824)
   an O4-methylthymine in DNA + a [protein]-L-cysteine → a thymine in DNA + a [protein]-S-methyl-L-cysteine  (cytosol)
   Genes: (c1808) or (c2754)

499. RNA 3'-terminal phosphate cyclase (RXN-17928)
   an [RNA]-3'-ribonucleoside-3'-(5'-diphosphoadenosine) → an [RNA]-3'-ribonucleoside-2',3'-cyclophosphate + AMP + H+  (cytosol)
   Genes: c4197

500. RNA 3'-terminal phosphate cyclase (RXN-17930)
   ATP + an [RNA 3'-phosphate cyclase]-L-histidine → an [RNA 3'-phosphate cyclase]-Nτ-(5'-adenylyl)-L-histidine + diphosphate  (cytosol)
   Genes: c4197

501. RNA 3'-terminal phosphate cyclase (RXN-17931)
   an [RNA 3'-phosphate cyclase]-Nτ-(5'-adenylyl)-L-histidine + an [RNA]-3'-ribonucleoside-3'-phosphate + H+ → an [RNA]-3'-ribonucleoside-3'-(5'-diphosphoadenosine) + an [RNA 3'-phosphate cyclase]-L-histidine  (cytosol)
   Genes: c4197

502. beta N-acetyl-glucosaminidase (RXN-18082)
   chitin + H2O → chitin + N-Acetyl-D-glucosamine  (cytosol)
   Genes: c1380

503. 3-mercaptopyruvate sulfurtransferase (RXN-18702)
   2-oxo-3-sulfanylpropanoate + a [3-mercaptopyruvate sulfurtransferase]-L-cysteine → a [3-mercaptopyruvate sulfurtransferase]-S-sulfanyl-L-cysteine + pyruvate  (cytosol)
   Genes: c3044

504. 3-mercaptopyruvate sulfurtransferase (RXN-18703)
   a [3-mercaptopyruvate sulfurtransferase]-S-sulfanyl-L-cysteine + a reduced thioredoxin → a [3-mercaptopyruvate sulfurtransferase]-L-cysteine + hydrogen sulfide + an oxidized thioredoxin  (cytosol)
   Genes: c3044

505. putative cytochrome b561 (RXN-20148)
   2 superoxide [extracellular] + a ubiquinone [cytosol] + 2 H+ [cytosol] → 2 dioxygen [extracellular] + an ubiquinol [cytosol]
   Genes: (c1323) or (c1844)

506. cytochrome o ubiquinol oxidase (RXN-21817)
   2 an ubiquinol [cytosol] + dioxygen [cytosol] + 8 H+ [cytosol] → 2 a ubiquinone [cytosol] + 8 H+ [extracellular] + 2 H2O [cytosol]
   Genes: (c0541) or (c0543) or (c0540) or (c0542)

507. putative oxidoreductase with FAD/NAD(P)-binding domain (RXN66-550)
   a reduced electron-transfer flavoprotein + a ubiquinone → an ubiquinol + an oxidized electron-transfer flavoprotein + H+  (cytosol)
   Genes: c0053

508. Acetyl-CoA acetyltransferase (RXN-20154)
   acetyl-CoA + a [protein]-L-cysteine ⇌ a [protein] S-acetyl-L-cysteine + coenzyme A  (cytosol)
   Genes: (c4792) or (c3441) or (c2887) or (c3441)

509. Acetyl-CoA acetyltransferase (RXN-20155)
   a [protein] S-acetyl-L-cysteine + acetyl-CoA ⇌ acetoacetyl-CoA + a [protein]-L-cysteine  (cytosol)
   Genes: (c3441) or (c3441) or (c4792) or (c2887)